fattyacidbiosynthesisinitiationI in Zea mays
Subsystem of PlantCoreMetabolism v1.3.0 (sshameer/Sorghum), a genome-scale metabolic model of Zea mays. It holds 3 reactions and 8 genes.

reaction | equation | compartment | EC | gene rule | PMID
ACETYL-COA-CARBOXYLTRANSFER-RXN:Acetyl-CoA carboxylase | 0.1 aATP + H2CO3 + 0.9 ATP + ACETYL-COA → 0.9 H+ + MALONYL-COA + Pi + 0.2 aADP + 0.8 ADP | plastid | 6.4.1.2 | Zm00001d024998 or Zm00001d004125 or Zm00001d014294 | -
MALONYL-COA-ACP-TRANSACYL-RXN:[Acyl-carrier protein] S-malonyltransferase | MALONYL-COA + ACP → CO-A + MALONYL_ACP | plastid | 2.3.1.39 | Zm00001d028787 or Zm00001d047706 | -
2.3.1.180-RXN:Beta-ketoacyl-acyl-carrier-protein synthase III | H+ + MALONYL_ACP + ACETYL-COA → CARBON-DIOXIDE + CO-A + Acetoacetyl_ACPs | plastid | 2.3.1.180 | Zm00001d046808 or Zm00001d026429 or Zm00001d002103 | -